Pathway: Biosynthesis of cofactors - rtea
KEGG pathway rtea01240
Organism: rtea
Genes are placed on KEGG's reference pathway by orthology. The organism may not use every step.
Class: Pathway map

[Pimeloyl-ACP biosynthesis, BioC-BioH pathway, malonyl-ACP => pimeloyl-ACP (module M00572, partly present)]
1) Malonyl-[acyl-carrier protein] => Malonyl-[acp] methyl ester. Reaction R09543. No gene is listed for this step.
2) Malonyl-[acp] methyl ester => 3-Ketoglutaryl-[acp] methyl ester. Malonyl-[acp] methyl ester + Malonyl-[acyl-carrier protein] <=> 3-Ketoglutaryl-[acp] methyl ester + CO2 + Acyl-carrier protein (R10115, EC 2.3.1.41). Catalysed by 3-oxoacyl-[acyl-carrier-protein] synthase I: HK414_10585.
3) 3-Ketoglutaryl-[acp] methyl ester => 3-Hydroxyglutaryl-[acp] methyl ester. 3-Ketoglutaryl-[acp] methyl ester + NADPH + H+ <=> 3-Hydroxyglutaryl-[acp] methyl ester + NADP+ (R10116, EC 1.1.1.100). Catalysed by 3-oxoacyl-[acyl-carrier protein] reductase: HK414_07005, HK414_17265.
4) 3-Hydroxyglutaryl-[acp] methyl ester => Enoylglutaryl-[acp] methyl ester. 3-Hydroxyglutaryl-[acp] methyl ester <=> Enoylglutaryl-[acp] methyl ester + H2O (R10117, EC 4.2.1.59). Catalysed by 3-hydroxyacyl-[acyl-carrier-protein] dehydratase: fabZ (HK414_12475).
5) Enoylglutaryl-[acp] methyl ester => Glutaryl-[acp] methyl ester. Reaction R10118. No gene is listed for this step.
6) Glutaryl-[acp] methyl ester => 3-Ketopimeloyl-[acp] methyl ester. Glutaryl-[acp] methyl ester + Malonyl-[acyl-carrier protein] <=> 3-Ketopimeloyl-[acp] methyl ester + CO2 + Acyl-carrier protein (R10119, EC 2.3.1.41). Catalysed by 3-oxoacyl-[acyl-carrier-protein] synthase I: HK414_10585.
7) 3-Ketopimeloyl-[acp] methyl ester => 3-Hydroxypimeloyl-[acp] methyl ester. 3-Ketopimeloyl-[acp] methyl ester + NADPH + H+ <=> 3-Hydroxypimeloyl-[acp] methyl ester + NADP+ (R10120, EC 1.1.1.100). Catalysed by 3-oxoacyl-[acyl-carrier protein] reductase: HK414_07005, HK414_17265.
8) 3-Hydroxypimeloyl-[acp] methyl ester => Enoylpimeloyl-[acp] methyl ester. 3-Hydroxypimeloyl-[acp] methyl ester <=> Enoylpimeloyl-[acp] methyl ester + H2O (R10121, EC 4.2.1.59). Catalysed by 3-hydroxyacyl-[acyl-carrier-protein] dehydratase: fabZ.
9) Enoylpimeloyl-[acp] methyl ester => Pimeloyl-[acyl-carrier protein] methyl ester. Reaction R10122. No gene is listed for this step.
10) Pimeloyl-[acyl-carrier protein] methyl ester => Pimeloyl-[acyl-carrier protein]. Reaction R09725. No gene is listed for this step.

[Thiamine biosynthesis, archaea, AIR (+ NAD+) => TMP/TPP (module M00896, partly present)]
1) Glycine + NAD+ => ADP-5-ethyl-4-methylthiazole-2-carboxylate. Reaction R12026. No gene is listed for this step.
2) ADP-5-ethyl-4-methylthiazole-2-carboxylate => 2-(2-Carboxy-4-methylthiazol-5-yl)ethyl phosphate. Reaction R10711. No gene is listed for this step.
3) New starting compound: Aminoimidazole ribotide => 4-Amino-2-methyl-5-(phosphooxymethyl)pyrimidine. Reaction R03472. No gene is listed for this step.
4) 4-Amino-2-methyl-5-(phosphooxymethyl)pyrimidine => 4-Amino-5-hydroxymethyl-2-methylpyrimidine diphosphate. ATP + 4-Amino-2-methyl-5-(phosphooxymethyl)pyrimidine <=> ADP + 4-Amino-5-hydroxymethyl-2-methylpyrimidine diphosphate (R04509, EC 2.7.4.7). Catalysed by hydroxymethylpyrimidine/phosphomethylpyrimidine kinase: thiD (HK414_13105).
5) 4-Amino-5-hydroxymethyl-2-methylpyrimidine diphosphate + 2-(2-Carboxy-4-methylthiazol-5-yl)ethyl phosphate => Thiamin monophosphate. 4-Amino-5-hydroxymethyl-2-methylpyrimidine diphosphate + 2-(2-Carboxy-4-methylthiazol-5-yl)ethyl phosphate <=> Thiamin monophosphate + Diphosphate + CO2 (R10712, EC 2.5.1.3). Catalysed by thiamine-phosphate pyrophosphorylase: HK414_07400.
6) Thiamin monophosphate => Thiamin diphosphate. ATP + Thiamin monophosphate <=> ADP + Thiamin diphosphate (R00617, EC 2.7.4.16). Catalysed by thiamine-monophosphate kinase: thiL (HK414_02405).

[Lipoic acid biosynthesis, plants and bacteria, octanoyl-ACP => dihydrolipoyl-E2/H (module M00881, partly present)]
1) Octanoyl-[acp] => [Lipoyl-carrier protein E2]-N6-octanoyl-L-lysine. Reaction R12427. No gene is listed for this step.
2) [Lipoyl-carrier protein E2]-N6-octanoyl-L-lysine => Enzyme N6-(dihydrolipoyl)lysine. [Lipoyl-carrier protein E2]-N6-octanoyl-L-lysine + [Fe-S] cluster scaffold protein carrying a [4Fe-4S]2+ cluster + 2 S-Adenosyl-L-methionine + 2 Reduced [2Fe-2S] ferredoxin + 8 H+ <=> Enzyme N6-(dihydrolipoyl)lysine + [Fe-S] cluster scaffold protein + 2 Hydrogen sulfide + 4 Fe2+ + 2 L-Methionine + 2 5'-Deoxyadenosine + 2 Oxidized [2Fe-2S] ferredoxin (R12423, EC 2.8.1.8). Catalysed by lipoyl synthase: lipA (HK414_25530).
3) From the substrate of step 1: Octanoyl-[acp] => [Glycine cleavage system H]-N6-octanoyl-L-lysine. Reaction R12428. No gene is listed for this step.
4) [Glycine cleavage system H]-N6-octanoyl-L-lysine => Dihydrolipoylprotein. [Glycine cleavage system H]-N6-octanoyl-L-lysine + [Fe-S] cluster scaffold protein carrying a [4Fe-4S]2+ cluster + 2 S-Adenosyl-L-methionine + 2 Reduced [2Fe-2S] ferredoxin + 8 H+ <=> Dihydrolipoylprotein + [Fe-S] cluster scaffold protein + 2 Hydrogen sulfide + 4 Fe2+ + 2 L-Methionine + 2 5'-Deoxyadenosine + 2 Oxidized [2Fe-2S] ferredoxin (R12424, EC 2.8.1.8). Catalysed by lipoyl synthase: lipA.

[Further reactions]
- Uroporphyrinogen III => Precorrin 2. 2 S-Adenosyl-L-methionine + Uroporphyrinogen III <=> 2 S-Adenosyl-L-homocysteine + Precorrin 2 (R03194, EC 2.1.1.107). Catalysed by uroporphyrin-III C-methyltransferase: cobA (HK414_19285).
- Coproporphyrinogen III => Protoporphyrinogen IX. Coproporphyrinogen III + Oxygen <=> Protoporphyrinogen IX + 2 CO2 + 2 H2O (R03220, EC 1.3.3.3). Catalysed by coproporphyrinogen III oxidase: hemF (HK414_13790).
- 5-Amino-6-(1-D-ribitylamino)uracil + L-3,4-Dihydroxybutan-2-one 4-phosphate => 6,7-Dimethyl-8-(D-ribityl)lumazine. 5-Amino-6-(1-D-ribitylamino)uracil + L-3,4-Dihydroxybutan-2-one 4-phosphate <=> 6,7-Dimethyl-8-(D-ribityl)lumazine + 2 H2O + Orthophosphate (R04457, EC 2.5.1.78). Catalysed by 6,7-dimethyl-8-ribityllumazine synthase: HK414_01165, HK414_10830.
- 4-Hydroxybenzoate + all-trans-Polyprenyl diphosphate => 4-Hydroxy-3-polyprenylbenzoate. all-trans-Polyprenyl diphosphate + 4-Hydroxybenzoate <=> 4-Hydroxy-3-polyprenylbenzoate + Diphosphate (R05000, EC 2.5.1.39). Catalysed by 4-hydroxybenzoate polyprenyltransferase: ubiA (HK414_26845).
- 5-Methoxy-2-methyl-3-(all-trans-polyprenyl)benzene-1,4-diol => 3-Demethylubiquinol. 5-Methoxy-2-methyl-3-(all-trans-polyprenyl)benzene-1,4-diol + Reduced acceptor + Oxygen <=> 3-Demethylubiquinol + Acceptor + H2O (R12067, EC 1.14.99.60). Catalysed by 3-demethoxyubiquinol 3-hydroxylase: coq7 (HK414_25915).
- Cob(II)yrinate a,c diamide => Adenosyl cobyrinate a,c diamide. 2 ATP + 2 Cob(II)yrinate a,c diamide + [Reduced NADPH---hemoprotein reductase] <=> 2 Triphosphate + 2 Adenosyl cobyrinate a,c diamide + [Oxidized NADPH---hemoprotein reductase] (R12184, EC 2.5.1.17). Catalysed by cob(I)alamin adenosyltransferase: HK414_00525.
- 3-Hydroxy-L-kynurenine => 3-Hydroxyanthranilate. 3-Hydroxy-L-kynurenine + H2O <=> 3-Hydroxyanthranilate + L-Alanine (R02668, EC 3.7.1.3). Catalysed by kynureninase: HK414_19465.
- 3-Hydroxyanthranilate => 2-Amino-3-carboxymuconate semialdehyde. 3-Hydroxyanthranilate + Oxygen <=> 2-Amino-3-carboxymuconate semialdehyde (R02665, EC 1.13.11.6). Catalysed by 3-hydroxyanthranilate 3,4-dioxygenase: HK414_06910, HK414_26200.
- Nicotinate D-ribonucleotide => Deamino-NAD+. ATP + Nicotinate D-ribonucleotide <=> Diphosphate + Deamino-NAD+ (R03005, EC 2.7.7.18). Catalysed by nicotinate-nucleotide adenylyltransferase: nadD (HK414_13795).
- 6-(Hydroxymethyl)-7,8-dihydropterin => Dihydropteroate. 6-(Hydroxymethyl)-7,8-dihydropterin + 4-Aminobenzoate <=> Dihydropteroate + H2O (R03066, EC 2.5.1.15). Catalysed by dihydropteroate synthase: folP (HK414_12540).
- 6-Hydroxymethyl-7,8-dihydropterin diphosphate => Dihydropteroate. 6-Hydroxymethyl-7,8-dihydropterin diphosphate + 4-Aminobenzoate <=> Diphosphate + Dihydropteroate (R03067, EC 2.5.1.15). Catalysed by dihydropteroate synthase: folP.
- Dihydrofolate <=> Tetrahydrofolate. Tetrahydrofolate + NAD+ <=> Dihydrofolate + NADH + H+ (R00936, EC 1.5.1.3). Catalysed by dihydrofolate reductase: HK414_10030.
- Dihydrofolate <=> Tetrahydrofolate. Tetrahydrofolate + NADP+ <=> Dihydrofolate + NADPH + H+ (R00939, EC 1.5.1.3). Catalysed by dihydrofolate reductase: HK414_10030.
- UDP-glucose => UDP-glucuronate. UDP-glucose + H2O + 2 NAD+ <=> UDP-glucuronate + 2 NADH + 2 H+ (R00286, EC 1.1.1.22). Catalysed by UDPglucose 6-dehydrogenase: HK414_18210.
- L-Gulonate => L-Gulono-1,4-lactone. L-Gulono-1,4-lactone + H2O <=> L-Gulonate (R02933, EC 3.1.1.17). Catalysed by gluconolactonase: HK414_04780.
- 4-Phospho-D-erythronate <=> 2-Oxo-3-hydroxy-4-phosphobutanoate. 4-Phospho-D-erythronate + NAD+ <=> 2-Oxo-3-hydroxy-4-phosphobutanoate + NADH + H+ (R04210, EC 1.1.1.290). Catalysed by erythronate-4-phosphate dehydrogenase: HK414_11515.
- 2-Dehydropantoate => (R)-Pantoate. (R)-Pantoate + NADP+ <=> 2-Dehydropantoate + NADPH + H+ (R02472, EC 1.1.1.169). Catalysed by 2-dehydropantoate 2-reductase: HK414_00945, HK414_03605, HK414_03630, HK414_11790, HK414_13695.
- D-4'-Phosphopantothenate => (R)-4'-Phosphopantothenoyl-L-cysteine. CTP + D-4'-Phosphopantothenate + L-Cysteine <=> CMP + Diphosphate + (R)-4'-Phosphopantothenoyl-L-cysteine (R04231, EC 6.3.2.5). Catalysed by phosphopantothenoylcysteine decarboxylase / phosphopantothenate---cysteine ligase: coaBC (HK414_18745).
- (R)-4'-Phosphopantothenoyl-L-cysteine => Pantetheine 4'-phosphate. (R)-4'-Phosphopantothenoyl-L-cysteine <=> Pantetheine 4'-phosphate + CO2 (R03269, EC 4.1.1.36). Catalysed by phosphopantothenoylcysteine decarboxylase / phosphopantothenate---cysteine ligase: coaBC.
- Carbamoyl phosphate => N-Carbamoyl-L-aspartate. Carbamoyl phosphate + L-Aspartate <=> Orthophosphate + N-Carbamoyl-L-aspartate (R01397, EC 2.1.3.2). Catalysed by aspartate carbamoyltransferase catalytic subunit: HK414_03860.
- N-Carbamoyl-L-aspartate => (S)-Dihydroorotate. (S)-Dihydroorotate + H2O <=> N-Carbamoyl-L-aspartate (R01993, EC 3.5.2.3). Catalysed by dihydroorotase: pyrC (HK414_21295).
- Orotate + 5-Phospho-alpha-D-ribose 1-diphosphate => Orotidine 5'-phosphate. Orotidine 5'-phosphate + Diphosphate <=> Orotate + 5-Phospho-alpha-D-ribose 1-diphosphate (R01870, EC 2.4.2.10). Catalysed by orotate phosphoribosyltransferase: pyrE (HK414_25350).
- L-Aspartate => Iminoaspartate. L-Aspartate + Oxygen <=> Iminoaspartate + Hydrogen peroxide (R00481, EC 1.4.3.16). Catalysed by L-aspartate oxidase: nadB (HK414_05985).
- L-Valine <=> 3-Methyl-2-oxobutanoic acid. L-Valine + 2-Oxoglutarate <=> 3-Methyl-2-oxobutanoic acid + L-Glutamate (R01214, EC 2.6.1.42). Catalysed by branched-chain amino acid aminotransferase: HK414_01025.
- Dephospho-CoA => CoA. ATP + Dephospho-CoA <=> ADP + CoA (R00130, EC 2.7.1.24). Catalysed by dephospho-CoA kinase: HK414_20880.
- GTP => (8S)-3',8-Cyclo-7,8-dihydroguanosine 5'-triphosphate. GTP + S-Adenosyl-L-methionine + Reduced acceptor <=> (8S)-3',8-Cyclo-7,8-dihydroguanosine 5'-triphosphate + 5'-Deoxyadenosine + L-Methionine + Acceptor (R09394, EC 4.1.99.22). Catalysed by GTP 3',8-cyclase: moaA (HK414_12760).
- Precursor Z => Molybdopterin. Precursor Z + 2 Thiocarboxy-[sulfur-carrier protein] <=> Molybdopterin + 2 Sulfur-carrier protein (R09395, EC 2.8.1.12). Catalysed by molybdopterin synthase catalytic subunit: moaE (HK414_17110).
- AMP => ADP. ATP + AMP <=> 2 ADP (R00127, EC 2.7.4.3). Catalysed by adenylate kinase: adk (HK414_13530).
- UMP <=> UDP. ATP + UMP <=> ADP + UDP (R00158, EC 2.7.4.22). Catalysed by uridylate kinase: HK414_12430.
- Tetrahydrofolate => 5,10-Methylenetetrahydrofolate. 5,10-Methylenetetrahydrofolate + Glycine + H2O <=> Tetrahydrofolate + L-Serine (R00945, EC 2.1.2.1). Catalysed by glycine hydroxymethyltransferase: HK414_01650.
- 7,8-Dihydroneopterin 3'-triphosphate => Dihydroneopterin phosphate. 7,8-Dihydroneopterin 3'-triphosphate + H2O <=> Dihydroneopterin phosphate + Diphosphate (R04638, EC 3.6.1.67). Catalysed by dihydroneopterin triphosphate diphosphatase: nudB (HK414_05790).
- 4-Methyl-5-(2-phosphooxyethyl)thiazole + 4-Amino-5-hydroxymethyl-2-methylpyrimidine diphosphate => Thiamin monophosphate. 4-Amino-5-hydroxymethyl-2-methylpyrimidine diphosphate + 4-Methyl-5-(2-phosphooxyethyl)thiazole <=> Diphosphate + Thiamin monophosphate (R03223, EC 2.5.1.3). Catalysed by thiamine-phosphate pyrophosphorylase: HK414_07400.
- NAD+ => NADP+. ATP + NAD+ <=> ADP + NADP+ (R00104, EC 2.7.1.23). Catalysed by NAD+ kinase: HK414_04460.
- Dihydrofolate <=> Folate. Dihydrofolate + NAD+ <=> Folate + NADH + H+ (R02235, EC 1.5.1.3). Catalysed by dihydrofolate reductase: HK414_10030.
- Folate => Tetrahydrofolate. Tetrahydrofolate + 2 NAD+ <=> Folate + 2 NADH + 2 H+ (R00937, EC 1.5.1.3). Catalysed by dihydrofolate reductase: HK414_10030.
- Folate => Tetrahydrofolate. Tetrahydrofolate + 2 NADP+ <=> Folate + 2 NADPH + 2 H+ (R00940, EC 1.5.1.3). Catalysed by dihydrofolate reductase: HK414_10030.
- Dihydrofolate <=> Folate. Dihydrofolate + NADP+ <=> Folate + NADPH + H+ (R02236, EC 1.5.1.3). Catalysed by dihydrofolate reductase: HK414_10030.
- 4-Amino-5-hydroxymethyl-2-methylpyrimidine => 4-Amino-2-methyl-5-(phosphooxymethyl)pyrimidine. ATP + 4-Amino-5-hydroxymethyl-2-methylpyrimidine <=> ADP + 4-Amino-2-methyl-5-(phosphooxymethyl)pyrimidine (R03471, EC 2.7.1.49). Catalysed by hydroxymethylpyrimidine/phosphomethylpyrimidine kinase: thiD.
- 5-(2-Hydroxyethyl)-4-methylthiazole => 4-Methyl-5-(2-phosphooxyethyl)thiazole. ATP + 5-(2-Hydroxyethyl)-4-methylthiazole <=> ADP + 4-Methyl-5-(2-phosphooxyethyl)thiazole (R04448, EC 2.7.1.50). Catalysed by hydroxyethylthiazole kinase: thiM (HK414_13095).
- Cob(I)alamin => Cobamide coenzyme. ATP + Cob(I)alamin <=> Triphosphate + Cobamide coenzyme (R01492, EC 2.5.1.17). Catalysed by cob(I)alamin adenosyltransferase: HK414_00525.
- 3-(4-Hydroxyphenyl)pyruvate => Homogentisate. 3-(4-Hydroxyphenyl)pyruvate + Oxygen <=> Homogentisate + CO2 (R02521, EC 1.13.11.27). Catalysed by 4-hydroxyphenylpyruvate dioxygenase: HK414_11955.
- 7,8-Dihydrobiopterin => Tetrahydrobiopterin. Tetrahydrobiopterin + NADP+ <=> 7,8-Dihydrobiopterin + NADPH + H+ (R11765, EC 1.5.1.3). Catalysed by dihydrofolate reductase: HK414_10030.

[Other genes on the map]
- folK (HK414_20070): 2-amino-4-hydroxy-6-hydroxymethyldihydropteridine diphosphokinase [K00950; EC 2.7.6.3]
